One subsystem of m9-EX_glc_e7.44-imipenem_7minContext_Model (extrevaro/e-merlin), a genome-scale metabolic model of Pseudomonas putida KT2440: 31 reactions and 12 genes.
The model file names no subsystems; reactions are grouped by the subsystem or pathway that their identifiers have in BiGG, VMH, KEGG or MetaCyc, so a group may be only a fragment of its pathway.

- L-Carnosine [extracellular space] <=> L-Carnosine [periplasm]. L Carnosine transport via diffusion  extracellular to periplasm, encoded by PP_0883.
- Cob(I)alamin [extracellular space] + H+ [periplasm] => Cob(I)alamin [periplasm] + H+ [cytosol]. Cob(1)alamin transport via ton system (extermal), encoded by PP_0525 and PP_5306 and PP_5307 and PP_5308.
- Dimethyl sulfone [extracellular space] <=> Dimethyl sulfone [periplasm]. Dimethyl sulfone transport via diffusion  extracellular to periplasm, encoded by PP_0234.
- Gallic acid [extracellular space] <=> Gallic acid [periplasm]. Gallate outer membrane porin transport, encoded by PP_2517.
- L glycinylglutamine [extracellular space] <=> L glycinylglutamine [periplasm]. L Glycinylglutamine transport via diffusion  extracellular to periplasm, encoded by PP_0883.
- L glycinylglutamate [extracellular space] <=> L glycinylglutamate [periplasm]. L Histidinylglycine transport via diffusion  extracellular to periplasm, encoded by PP_0883.
- Glycylglycine C4H8N2O3 [extracellular space] <=> Glycylglycine C4H8N2O3 [periplasm]. L Glycinylglycine transport via diffusion  extracellular to periplasm, encoded by PP_0883.
- L Glycinylmethionine [extracellular space] <=> L Glycinylmethionine [periplasm]. L Glycinylmethionine transport via diffusion  extracellular to periplasm, encoded by PP_0883.
- Glycylphenylalanine [extracellular space] <=> Glycylphenylalanine [periplasm]. L GlyPhe transport via diffusion  extracellular to periplasm, encoded by PP_0883.
- L glycinylserine [extracellular space] <=> L glycinylserine [periplasm]. L Glycinylserine transport via diffusion  extracellular to periplasm, encoded by PP_0883.
- Guanine [extracellular space] <=> Guanine [periplasm]. Guanine transport via diffusion (extracellular to periplasm), encoded by PP_4291 or PP_4293.
- L histidinylglycine [extracellular space] <=> L histidinylglycine [periplasm]. L Histidinylglycine transport via diffusion  extracellular to periplasm, encoded by PP_0883.
- L histidinylhistidine [extracellular space] <=> L histidinylhistidine [periplasm]. L Histidinylhistidine transport via diffusion  extracellular to periplasm, encoded by PP_0883.
- Inosine [extracellular space] <=> Inosine [periplasm]. Inosine transport via diffusion (extracellular to periplasm), encoded by PP_4291 or PP_4293.
- Leucylleucine [extracellular space] <=> Leucylleucine [periplasm]. Leucylleucine transport via diffusion  extracellular to periplasm, encoded by PP_0883.
- Pentanesulfonate [extracellular space] <=> Pentanesulfonate [periplasm]. Pentasulfonate transport via diffusion  extracellular to periplasm, encoded by PP_0234.
- 5 phenylvaleric acid [extracellular space] => 5 phenylvaleric acid [periplasm]. 5 Phenylvaleric acid transport via diffusion  extracellular to periplasm, encoded by PP_1689.
- Uridine [extracellular space] <=> Uridine [periplasm]. Uridine transport via diffusion (extracellular to periplasm), encoded by PP_4291 or PP_4293.
- 6-Hydroxynicotinate [extracellular space] <=> 6-Hydroxynicotinate [periplasm]. Nicotinic acid transport, encoded by PP_3939.
- Adenosine [extracellular space] <=> Adenosine [periplasm]. Adenosine transport via diffusion (extracellular to periplasm), encoded by PP_4291 or PP_4293.
- L alaninylhistidine [extracellular space] <=> L alaninylhistidine [periplasm]. L Alaninylhistidine transport via diffusion  extracellular to periplasm, encoded by PP_0883.
- L alaninylleucine [extracellular space] <=> L alaninylleucine [periplasm]. L Alaninylleucine transport via diffusion  extracellular to periplasm, encoded by PP_0883.
- L alaninylthreonine [extracellular space] <=> L alaninylthreonine [periplasm]. L Alaninylthreonine transport via diffusion  extracellular to periplasm, encoded by PP_0883.
- L alaninyltryptophan [extracellular space] <=> L alaninyltryptophan [periplasm]. L Alaninyltryptophan transport via diffusion  extracellular to periplasm, encoded by PP_0883.
- Beta alanylL alanine [extracellular space] <=> Beta alanylL alanine [periplasm]. Beta alanyl L alanine transport via diffusion  extracellular to periplasm, encoded by PP_0883.
- Beta alanyl beta alanine [extracellular space] <=> Beta alanyl beta alanine [periplasm]. Beta alanyl beta alanine transport via diffusion  extracellular to periplasm, encoded by PP_0883.
- Beta alanylL glycine [extracellular space] <=> Beta alanylL glycine [periplasm]. Beta alanyl L glycine transport via diffusion  extracellular to periplasm, encoded by PP_0883.
- Beta alanylL leucine [extracellular space] <=> Beta alanylL leucine [periplasm]. L Histidinylglycine transport via diffusion  extracellular to periplasm, encoded by PP_0883.
- Beta Alaninamide [extracellular space] <=> Beta Alaninamide [periplasm]. Beta Alaninamide transport via diffusion  extracellular to periplasm, encoded by PP_0883.
- Trans-Cinnamate [extracellular space] <=> Trans-Cinnamate [periplasm]. Cinnamic acid transport  diffusion  extra organism, no gene assigned.
- 3,4-Dihydroxybenzoate [extracellular space] <=> 3,4-Dihydroxybenzoate [periplasm]. Protocatechuate outher membrane transport, encoded by PP_1382.

Genes: PP_0883, PP_0525, PP_5306, PP_5307, PP_5308, PP_0234, PP_2517, PP_4291, PP_4293, PP_1689, PP_3939, PP_1382

Subsystem: Transport, Outer Membrane